A KEGG organism pathway
Organism: Shewanella sp. LC6 (Prokaryotes > Bacteria > other Gammaproteobacteria > Alteromonadales)
Derived from the reference map by orthology, which does not show that the pathway is active here.
Only part of this genome's gene assignments is listed here.

[Reactions]
- L-Aspartate => 4-Phospho-L-aspartate. ATP + L-Aspartate <=> ADP + 4-Phospho-L-aspartate (R00480, EC 2.7.2.4). Catalysed by bifunctional aspartokinase / homoserine dehydrogenase 1: thrA (FJD32_006280).
- Sulfate => Adenylyl sulfate. ATP + Sulfate <=> Diphosphate + Adenylyl sulfate (R00529, EC 2.7.7.4). Catalysed by sulfate adenylyltransferase subunit 2: cysD (FJD32_005015).
- (2S,4S)-4-Hydroxy-2,3,4,5-tetrahydrodipicolinate => 2,3,4,5-Tetrahydrodipicolinate. 2,3,4,5-Tetrahydrodipicolinate + NAD+ + H2O <=> (2S,4S)-4-Hydroxy-2,3,4,5-tetrahydrodipicolinate + NADH + H+ (R04198, EC 1.17.1.8). Catalysed by 4-hydroxy-tetrahydrodipicolinate reductase: dapB (FJD32_017875).
- (2S,4S)-4-Hydroxy-2,3,4,5-tetrahydrodipicolinate => 2,3,4,5-Tetrahydrodipicolinate. 2,3,4,5-Tetrahydrodipicolinate + NADP+ + H2O <=> (2S,4S)-4-Hydroxy-2,3,4,5-tetrahydrodipicolinate + NADPH + H+ (R04199, EC 1.17.1.8). Catalysed by 4-hydroxy-tetrahydrodipicolinate reductase: dapB.

Name of this pathway: Monobactam biosynthesis - Shewanella sp. LC6
KEGG pathway shen00261
Class: Metabolism > Biosynthesis of other secondary metabolites
